AGORA2 Streptococcus mutans TCI 75: NAD metabolism
Organism: Streptococcus mutans TCI 75
14 reactions and 17 genes.

reaction | equation | compartment | EC | gene rule | PMID
NADK: NAD Kinase | ATP + NAD+ -> ADP + H+ + NADP+ | cytosol | 2.7.1.23 | K5A_RS0104710 | -
NADK2: NAD kinase (dTTP) | dTTP + NAD+ -> dTDP + H+ + NADP+ | cytosol | 2.7.1.23 | K5A_RS0104710 | -
NMNAT: nicotinamide-nucleotide adenylyltransferase | ATP + H+ + NMN -> NAD+ + Diphosphate | cytosol | 2.7.7.1, 2.7.7.18 | K5A_RS0108045 | -
NMNPH: NMN phosphatase | ADP + H+ + NMN -> ATP + N-Ribosylnicotinamide | cytosol | 3.1.3.2 | K5A_RS0105170 | -
PNP: Purine-Nucleoside Phosphorylase | phosphate + N-Ribosylnicotinamide <-> H+ + Nicotinamide + alpha-D-Ribose 1-phosphate | cytosol | 2.4.2.-, 2.4.2.1 | (K5A_RS0105535 or K5A_RS0105525) or K5A_RS0105535 or (WP_002263785.1 or WP_002264102.1 or WP_002289755.1) | -
NNAM: nicotinamidase | H2O + Nicotinamide -> Nicotinate + Ammonium | cytosol | 3.5.1.19 | K5A_RS0108115 | -
NAPRT: NAPRTase | H+ + Nicotinate + 5-Phospho-alpha-D-ribose 1-diphosphate -> Nicotinate D-ribonucleotide + Diphosphate | cytosol | 2.4.2.11 | K5A_RS0102060 or WP_002273635.1 | -
NNATr: Nicotinate-Nucleotide Adenylyltransferase | ATP + H+ + Nicotinate D-ribonucleotide -> Deamino-NAD+ + Diphosphate | cytosol | 2.7.7.1, 2.7.7.18 | K5A_RS0108045 or K5A_RS0108045 | -
NADS1: NAD synthase (nh3) | ATP + Deamino-NAD+ + Ammonium -> AMP + H+ + NAD+ + Diphosphate | cytosol | 6.3.1.5, 6.3.5.1 | K5A_RS0102065 or WP_002267555.1 | -
NADS2: NAD Synthase (Glutamine-Hydrolysing) | ATP + Deamino-NAD+ + L-glutamine + H2O -> AMP + L-glutamate + H+ + NAD+ + Diphosphate | cytosol | 6.3.5.1 | WP_002267555.1 | -
NNDMBRT: Nicotinate-nucleotide dimethylbenzimidazole phosphoribosyltransferase | 5,6-Dimethylbenzimidazole + Nicotinate D-ribonucleotide -> N1-(5-Phospho-alpha-D-ribosyl)-5,6-dimethylbenzimidazole + H+ + Nicotinate | cytosol | 2.4.2.21 | - | -
NP1_r: nucleotide phosphatase | H+ + Nicotinate + alpha-D-Ribose 1-phosphate <-> Nicotinate D-ribonucleoside + phosphate | cytosol | 2.4.2.1 | (K5A_RS0105525 or K5A_RS0105535) or (WP_002263785.1 or WP_002264102.1 or WP_002289755.1) | -
NT5C: Nicotinate D-Ribonucleotide Phosphohydrolase | H2O + Nicotinate D-ribonucleotide -> Nicotinate D-ribonucleoside + phosphate | cytosol | 3.1.3.-, 3.1.3.5 | WP_019320717.1 or K5A_RS0105450 or WP_032528057.1 | -
NPR: NADH peroxidase | Hydrogen peroxide + H+ + NADH -> 2 H2O + NAD+ | cytosol | - | K5A_RS0105045 or K5A_RS0105045 | -

Genes: K5A_RS0104710, K5A_RS0102065, WP_002267555.1, K5A_RS0102060, WP_002273635.1, K5A_RS0108045, K5A_RS0105170, K5A_RS0108115, K5A_RS0105525, K5A_RS0105535, WP_002263785.1, WP_002264102.1, WP_002289755.1, K5A_RS0105045, WP_019320717.1, K5A_RS0105450, WP_032528057.1